One subsystem of AGORA2 Ureaplasma urealyticum serovar 4 str ATCC 27816, a genome-scale metabolic model of Ureaplasma urealyticum serovar 4 str ATCC 27816, version 2.01: 3 reactions and 4 genes.

reaction | equation | compartment | EC | gene rule | PMID
Propanoyl-CoA:acetyl-CoA C-acyltransferase | choloyl-CoA(4-) + Propanoyl-CoA <-> 3alpha,7alpha,12alpha-trihydroxy-24-oxo-5beta-cholestan-26-oyl-CoA(4-) + CoA | cytosol | - | WP_004025697.1 | -
Phosphate acetyltransferase | phosphate + Propanoyl-CoA -> CoA + Propanoyl phosphate | cytosol | 2.3.1.8 | UUR4_RS00780 | -
Propionate kinase | ADP + Propanoyl phosphate <-> ATP + Propionate | cytosol | 2.7.2.1 | WP_004027067.1 or UUR4_RS01950 | -

Genes: WP_004027067.1, UUR4_RS01950, WP_004025697.1, UUR4_RS00780

Subsystem: Propanoate metabolism